cyanide detoxification I in an organism or community that the file does not name
Subsystem of C_beijerinckii_791 (DriesClose/Validation-PaRMMoSaHN), a genome-scale metabolic model of an organism or community that the file does not name. It holds 3 reactions and 1 gene.

reaction | equation | compartment | EC | gene rule | PMID
Cysteine hydrogen-sulfide-lyase (adding HCN) | HCN + Cysteine ⇌ H+ + H2S + L-3-Cyanoalanine | cytosol | 4.4.1.9 | HFBJIN_22395 | -
L-cysteine hydrogen-sulfide-lyase (adding HCN) | L-Cysteine + HCN → H+ + H2S + L-3-Cyanoalanine | cytosol | 4.4.1.9 | HFBJIN_22395 | -
Cysteine hydrogen-sulfide-lyase (adding HCN) | HCN + D-Cysteine → H+ + H2S + L-3-Cyanoalanine | cytosol | 4.4.1.9 | HFBJIN_22395 | -